heterolactic fermentation in an organism or community that the file does not name
Subsystem of B_wexlerae (DriesClose/Validation-PaRMMoSaHN), a genome-scale metabolic model of an organism or community that the file does not name. It holds 49 reactions and 21 genes.

1. ATP:D-glucose 6-phosphotransferase (rxn00216_c0), EC 2.7.1.1, 2.7.1.2
   D-Glucose + ATP => H+ + ADP + D-glucose-6-phosphate  (cytosol)
   Genes: KMAKEL_04470

2. D-glucose-6-phosphate aldose-ketose-isomerase (rxn00558_c0), EC 5.3.1.9
   D-glucose-6-phosphate <=> D-fructose-6-phosphate  (cytosol)
   Genes: KMAKEL_10555

3. beta-D-Glucose 6-phosphate ketol-isomerase (rxn02380_c0), EC 5.3.1.9
   beta-D-Glucose 6-phosphate <=> D-fructose-6-phosphate  (cytosol)
   Genes: KMAKEL_10555

4. alpha-D-Glucose 6-phosphate ketol-isomerase (rxn01977_c0), EC 5.3.1.9
   D-glucose-6-phosphate <=> beta-D-Glucose 6-phosphate  (cytosol)
   Genes: KMAKEL_10555

5. 2-phospho-D-glycerate hydro-lyase (phosphoenolpyruvate-forming) (rxn00459_c0), EC 4.2.1.11
   2-Phospho-D-glycerate <=> H2O + Phosphoenolpyruvate  (cytosol)
   Genes: KMAKEL_01770 or KMAKEL_20325

6. ATP:pyruvate 2-O-phosphotransferase (rxn00148_c0), EC 2.7.1.40
   H+ + ADP + Phosphoenolpyruvate => Pyruvate + ATP  (cytosol)
   Genes: KMAKEL_13510

7. (S)-Lactate:NAD+ oxidoreductase (rxn00499_c0), EC 1.1.1.27
   NAD + L-Lactate <=> H+ + Pyruvate + NADH  (cytosol)
   Genes: KMAKEL_20560

8. (R)-Lactate:NAD+ oxidoreductase (rxn00500_c0), EC 1.1.1.28
   NAD + D-Lactate <=> H+ + Pyruvate + NADH  (cytosol)
   Genes: KMAKEL_00295

9. GTP:pyruvate 2-O-phosphotransferase (rxn00304_c0), EC 2.7.1.40
   H+ + Phosphoenolpyruvate + GDP => Pyruvate + GTP  (cytosol)
   Genes: KMAKEL_13510

10. CTP:pyruvate 2-O-phosphotransferase (rxn00411_c0), EC 2.7.1.40
   H+ + Phosphoenolpyruvate + CDP => Pyruvate + CTP  (cytosol)
   Genes: KMAKEL_13510

11. UTP:pyruvate 2-O-phosphotransferase (rxn00460_c0), EC 2.7.1.40
   H+ + UDP + Phosphoenolpyruvate => Pyruvate + UTP  (cytosol)
   Genes: KMAKEL_13510

12. ITP:pyruvate 2-O-phosphotransferase (rxn00517_c0), EC 2.7.1.40
   H+ + Phosphoenolpyruvate + IDP => Pyruvate + ITP  (cytosol)
   Genes: KMAKEL_13510

13. dATP:pyruvate 2-O-phosphotransferase (rxn00840_c0), EC 2.7.1.40
   H+ + Phosphoenolpyruvate + dADP => Pyruvate + dATP  (cytosol)
   Genes: KMAKEL_13510

14. dGTP:pyruvate 2-O-phosphotransferase (rxn01354_c0), EC 2.7.1.40
   H+ + Phosphoenolpyruvate + dGDP => Pyruvate + dGTP  (cytosol)
   Genes: KMAKEL_13510

15. NTP:pyruvate O2-phosphotransferase (rxn01667_c0), EC 2.7.1.40
   H+ + Phosphoenolpyruvate + NDP => Pyruvate + NTP  (cytosol)
   Genes: KMAKEL_13510

16. Ethanol:NAD+ oxidoreductase (rxn00543_c0), EC 1.1.1.1
   NAD + Ethanol <=> H+ + NADH + Acetaldehyde  (cytosol)
   Genes: KMAKEL_11665

17. acetaldehyde:NAD+ oxidoreductase (CoA-acetylating) (rxn00171_c0), EC 1.2.1.10
   NAD + CoA + Acetaldehyde <=> H+ + NADH + Acetyl-CoA  (cytosol)
   Genes: KMAKEL_02460

18. acetyl-CoA:phosphate acetyltransferase (rxn00173_c0), EC 2.3.1.8
   Phosphate + Acetyl-CoA <=> CoA + Acetylphosphate  (cytosol)
   Genes: KMAKEL_00480

19. ATP:D-fructose 6-phosphotransferase (rxn00547_c0), EC 2.7.1.4
   ATP + D-Fructose => H+ + ADP + D-fructose-6-phosphate  (cytosol)
   Genes: KMAKEL_18120

20. Glycerol:NAD+ oxidoreductase (rxn00763_c0), EC 1.1.1.1
   NAD + Glycerol <=> H+ + NADH + D-Glyceraldehyde  (cytosol)
   Genes: KMAKEL_11665 or KMAKEL_16290

21. D-Glyceraldehyde-3-phosphate:NAD+ oxidoreductase(phosphorylating) (rxn00781_c0), EC 1.2.1.12
   Phosphate + NAD + Glyceraldehyde3-phosphate <=> H+ + NADH + 1,3-Bisphospho-D-glycerate  (cytosol)
   Genes: KMAKEL_15705

22. ATP:3-phospho-D-glycerate 1-phosphotransferase (rxn01100_c0), EC 2.7.2.3
   ATP + 3-Phosphoglycerate <=> ADP + 1,3-Bisphospho-D-glycerate  (cytosol)
   Genes: KMAKEL_15710

23. butanal:NAD+ oxidoreductase (CoA-acylating) (rxn00869_c0), EC 1.2.1.57
   NAD + CoA + Butanal <=> H+ + NADH + Butyryl-CoA  (cytosol)
   Genes: KMAKEL_02460 or KMAKEL_11665

24. 2,3-bisphospho-D-glycerate 2-phosphohydrolase (rxn01104_c0), EC 5.4.2.11, 3.1.3.13
   H2O + DPG => Phosphate + 2 H+ + 3-Phosphoglycerate  (cytosol)

25. 2-Phospho-D-glycerate 2,3-phosphomutase (rxn01106_c0), EC 5.4.2.12
   2-Phospho-D-glycerate <=> 3-Phosphoglycerate  (cytosol)
   Genes: KMAKEL_15750

26. D-Ribulose-5-phosphate 3-epimerase (rxn01116_c0), EC 5.1.3.1
   D-Ribulose5-phosphate <=> D-Xylulose5-phosphate  (cytosol)
   Genes: KMAKEL_12820

27. ATP:beta-D-glucose 6-phosphotransferase (rxn01169_c0), EC 2.7.1.1, 2.7.1.2
   beta-D-Glucose + ATP => H+ + ADP + beta-D-Glucose 6-phosphate  (cytosol)
   Genes: KMAKEL_04470

28. 6-Phospho-D-glucono-1,5-lactone lactonohydrolase (rxn01476_c0), EC 3.1.1.31
   H2O + 6-phospho-D-glucono-1-5-lactone => H+ + 6-Phospho-D-gluconate  (cytosol)
   Genes: KMAKEL_00605

29. Retinol:NAD+ oxidoreductase (rxn01530_c0), EC 1.1.1.1
   NAD + Retinol <=> H+ + NADH + Retinal  (cytosol)
   Genes: KMAKEL_11665

30. Propane-1,3-diol:NAD+ 1-oxidoreductase (rxn01710_c0), EC 1.1.1.1
   H+ + NADH + Propanal <=> NAD + Optal  (cytosol)
   Genes: KMAKEL_02405 or KMAKEL_07150 or KMAKEL_11665 or KMAKEL_13690 or KMAKEL_18440

31. Phenylethylalcohol:NAD+ oxidoreductase (rxn01902_c0), EC 1.1.1.1
   NAD + 2-phenylethanol <=> H+ + NADH + alpha-Tolualdehyde  (cytosol)
   Genes: KMAKEL_11665

32. 3-Mercaptolactate:NAD+ oxidoreductase (rxn02228_c0), EC 1.1.1.27
   NAD + 3-Mercaptolactate <=> H+ + NADH + Mercaptopyruvate  (cytosol)
   Genes: KMAKEL_20560

33. 3-Phospho-D-erythronate hydro-lyase (rxn02936_c0), EC 4.2.1.11
   3-Phospho-D-erythronate <=> H2O + Phosphoenol-4-deoxy-3-tetrulosonate  (cytosol)
   Genes: KMAKEL_01770 or KMAKEL_20325

34. 4-Hydroxyphenylethanol:NAD+ oxidoreductase (rxn02996_c0), EC 1.1.1.1
   NAD + Tyrosol <=> H+ + NADH + 4-Hydroxyphenylacetaldehyde  (cytosol)
   Genes: KMAKEL_11665

35. rxn03282 (rxn03282_c0), EC 1.1.1.1
   NAD + 5beta-Cholestane-3alpha,7alpha,26-triol <=> H+ + NADH + 3alpha,7alpha-Dihydroxy-5beta-cholestan-26-al  (cytosol)
   Genes: KMAKEL_11665

36. 3,4-Dihydroxyphenylethyleneglycol:NAD+ oxidoreductase (rxn03333_c0), EC 1.1.1.1
   NAD + 3,4-Dihydroxyphenylethyleneglycol <=> H+ + NADH + 3,4-Dihydroxymandelaldehyde  (cytosol)
   Genes: KMAKEL_11665

37. 3-Methylbutanol:NAD(P) oxidoreductase (rxn03955_c0), EC 1.1.1.1
   NAD + Isoamyl alcohol <=> H+ + NADH + 3-Methylbutanal  (cytosol)
   Genes: KMAKEL_11665

38. 1-hydroxymethylnaphthalene:NAD+ oxidoreductase (rxn04726_c0), EC 1.1.1.1
   NAD + 1-Naphthalenemethanol <=> H+ + NADH + 1-Naphthaldehyde  (cytosol)
   Genes: KMAKEL_11665

39. (2-naphthyl)methanol:NAD+ oxidoreductase (rxn04736_c0), EC 1.1.1.1
   NAD + (2-Naphthyl)methanol <=> H+ + NADH + 2-Naphthaldehyde  (cytosol)
   Genes: KMAKEL_11665

40. Trichloroethanol:NAD+ oxidoreductase (rxn04908_c0), EC 1.1.1.1
   H+ + NADH + Chloral hydrate => H2O + NAD + Trichloroethanol  (cytosol)
   Genes: KMAKEL_11665

41. alcophosphamide:NAD+ oxidoreductase (rxn11809_c0), EC 1.1.1.1
   H+ + NADH + Aldophosphamide <=> NAD + Alcophosphamide  (cytosol)
   Genes: KMAKEL_11665

42. 2-phenyl-1,3-propanediol monocarbamate:NAD+ oxidoreductase (rxn11834_c0), EC 1.1.1.1
   NAD + 2-Phenyl-1,3-propanediol monocarbamate <=> H+ + NADH + 3-Carbamoyl-2-phenylpropionaldehyde  (cytosol)
   Genes: KMAKEL_11665

43. 4-hydroxy-5-phenyltetrahydro-1,3-oxazin-2-one:NAD+ oxidoreductase (rxn11838_c0), EC 1.1.1.1
   NAD + 4-Hydroxy-5-phenyltetrahydro-1,3-oxazin-2-one <=> H+ + NADH + 5-Phenyl-1,3-oxazinane-2,4-dione  (cytosol)
   Genes: KMAKEL_11665

44. trans-3-Chloro-2-propene-1-ol:NAD+ oxidoreductase (rxn14054_c0), EC 1.1.1.1
   NAD + trans-3-Chloro-2-propene-1-ol <=> H+ + NADH + 3-Chloroallyl aldehyde  (cytosol)
   Genes: KMAKEL_11665

45. cis-3-Chloro-2-propene-1-ol:NAD+ oxidoreductase (rxn14089_c0), EC 1.1.1.1
   NAD + cis-3-Chloro-2-propene-1-ol <=> H+ + NADH + cis-3-Chloroallyl aldehyde  (cytosol)
   Genes: KMAKEL_11665

46. ATP:D-fructose 6-phosphotransferase (rxn15081_c0), EC 2.7.1.4
   ATP + D-Fructose => H+ + ADP + 6-O-phosphonato-beta-D-fructofuranose  (cytosol)
   Genes: KMAKEL_18120

47. alpha-D-Glucose 6-phosphate ketol-isomerase (rxn15364_c0), EC 5.3.1.9
   6-O-phosphonato-alpha-D-glucopyranose <=> 6-O-phosphonato-beta-D-fructofuranose  (cytosol)
   Genes: KMAKEL_10555

48. ATP:alpha-D-glucose 6-phosphotransferase (rxn15249_c0), EC 2.7.1.1, 2.7.1.2
   ATP + ALPHA-D-GLUCOSE => H+ + ADP + 6-O-phosphonato-alpha-D-glucopyranose  (cytosol)
   Genes: KMAKEL_04470

49. ATP:D-fructose 6-phosphotransferase (rxn15435_c0), EC 2.7.1.4
   ATP + FRUCTOSE => H+ + ADP + 6-O-phosphonato-beta-D-fructofuranose  (cytosol)
   Genes: KMAKEL_18120